Cardiolipin Biosynthesis CL(11:0/i-16:0/19:0/i-19:0) (SMP0262620)

Organism: Mus musculus
Category: Metabolite Pathway / Metabolic

Summary
Cardiolipin (CL) is an important component of the inner mitochondrial membrane where it constitutes about 20% of the total lipid composition. It is essential for the optimal function of numerous enzymes that are involved in mitochondrial energy metabolism (Wikipedia). Cardiolipin biosynthesis occurs mainly in the mitochondria, but there also exists an alternative synthesis route for CDP-diacylglycerol that takes place in the endoplasmic reticulum. This second route may supplement this pathway. All membrane-localized enzymes are coloured dark green in the image. First, dihydroxyacetone phosphate (or glycerone phosphate) from glycolysis is used by the cytosolic enzyme glycerol-3-phosphate dehydrogenase [NAD(+)] to synthesize sn-glycerol 3-phosphate. Second, the mitochondrial outer membrane enzyme glycerol-3-phosphate acyltransferase esterifies an acyl-group to the sn-1 position of sn-glycerol 3-phosphate to form 1-acyl-sn-glycerol 3-phosphate (lysophosphatidic acid or LPA). Third, the enzyme 1-acyl-sn-glycerol-3-phosphate acyltransferase converts LPA into phosphatidic acid (PA or 1,2-diacyl-sn-glycerol 3-phosphate) by esterifying an acyl-group to the sn-2 position of the glycerol backbone. PA is then transferred to the inner mitochondrial membrane to continue cardiolipin synthesis. Fourth, magnesium-dependent phosphatidate cytidylyltransferase catalyzes the conversion of PA into CDP-diacylglycerol. Fifth, CDP-diacylglycerol--glycerol-3-phosphate 3-phosphatidyltransferase synthesizes phosphatidylglycerophosphate (PGP). Sixth, phosphatidylglycerophosphatase and protein-tyrosine phosphatase dephosphorylates PGP to form phosphatidylglycerol (PG). Last, cardiolipin synthase catalyzes the synthesis of cardiolipin by transferring a phosphatidyl group from a second CDP-diacylglycerol to PG. It requires a divalent metal cation cofactor.

References
PMID 3027100, PMID 3755721, PMID 3015943, PMID 1721057, PMID 16682971, PMID 16141072